Murein Recycling in an organism or community that the file does not name
Subsystem of lane122s000604_bin.2.o (franciscozorrilla/soil_auxo), a genome-scale metabolic model of an organism or community that the file does not name. It holds 17 reactions and 16 genes.
The model file names no subsystems; reactions are grouped by the subsystem or pathway that their identifiers have in BiGG, VMH, KEGG or MetaCyc, so a group may be only a fragment of its pathway.

1. Murein D,D-endopeptidase (murein5px4p) (periplasm)
   H2O + Two disacharide linked murein units, pentapeptide crosslinked tetrapeptide (A2pm->D-ala) (middle of chain) -> Two linked disacharide pentapeptide and tetrapeptide murein units (uncrosslinked, middle of chain)  (periplasm)
   Genes: k141_316491_flag_1_multi_1_5685_len_7158_6

2. Murein D,D-endopeptidase (murein4px4px4p) (periplasm)
   H2O + Three disacharide linked murein units (tetrapeptide crosslinked tetrapeptide (A2pm->D-ala) & tetrapeptide corsslinked tetrapeptide (A2pm->D-ala)) (middle of chain) -> Three disacharide linked murein units (tetrapeptide crosslinked tetrapeptide (A2pm->D-ala), one uncrosslinked tetrapaptide) (middle of chain)  (periplasm)
   Genes: k141_316491_flag_1_multi_1_5685_len_7158_6

3. Murein lytic transglycosylase (murein4px4p4p) (periplasm)
   Three disacharide linked murein units (tetrapeptide crosslinked tetrapeptide (A2pm->D-ala), one uncrosslinked tetrapaptide) (middle of chain) -> N-Acetyl-D-glucosamine(anhydrous)N-Acetylmuramyl-tetrapeptide + Two disacharide linked murein units, tetrapeptide corsslinked tetrapeptide (A2pm->D-ala) (middle of chain)  (periplasm)
   Genes: k141_13784_flag_1_multi_2_1128_len_1878_1 or k141_147973_flag_0_multi_1_1285_len_2468_1

4. N-Acetyl-D-glucosamine(anhydrous)N-Acetylmuramyl-tetrapeptide amidase (periplasm)
   N-Acetyl-D-glucosamine(anhydrous)N-Acetylmuramyl-tetrapeptide + H2O -> L-alanine-D-glutamate-meso-2,6-diaminoheptanedioate-D-alanine + N-Acetyl-D-glucosamine(anhydrous)N-Acetylmuramic acid  (periplasm)
   Genes: k141_278150_flag_1_multi_1_0000_len_3290_3

5. Tetrapeptide (LalaDgluMdapDala) transport via ABC system (periplasm)
   L-alanine-D-glutamate-meso-2,6-diaminoheptanedioate-D-alanine [periplasm] + ATP [cytosol] + H2O [cytosol] -> L-alanine-D-glutamate-meso-2,6-diaminoheptanedioate-D-alanine [cytosol] + ADP [cytosol] + H+ [cytosol] + Phosphate [cytosol]
   Genes: (k141_108423_flag_1_multi_3_0000_len_4247_4 and k141_116437_flag_1_multi_2_0000_len_3353_2 and k141_210129_flag_0_multi_3_0000_len_2794_2 and k141_210129_flag_0_multi_3_0000_len_2794_3 and k141_28102_flag_1_multi_1_0000_len_1510_1) or (k141_108423_flag_1_multi_3_0000_len_4247_4 and k141_116437_flag_1_multi_2_0000_len_3353_2 and k141_210129_flag_0_multi_3_0000_len_2794_2 and k141_28102_flag_1_multi_1_0000_len_1510_1 and k141_366043_flag_1_multi_1_9144_len_2266_3)

6. Tetrapeptide L,D-carboxypeptidase
   L-alanine-D-glutamate-meso-2,6-diaminoheptanedioate-D-alanine + H2O -> L-alanine-D-glutamate-meso-2,6-diaminoheptanedioate + D-Alanine  (cytosol)
   Genes: k141_416186_flag_1_multi_1_9335_len_2682_2

7. L-alanyl-gamma-D-glutamyl-meso-diaminopimelate hydrolase
   L-alanine-D-glutamate-meso-2,6-diaminoheptanedioate + H2O -> Meso-2,6-Diaminoheptanedioate + L-alanine-D-glutamate  (cytosol)

8. L-alanyl-gamma-glutamate epimerase, EC 5.1.1.20
   L-alanine-D-glutamate <-> L-alanine-L-glutamate  (cytosol)

9. L-alanyl-gamma-L-glutamate peptidase, EC 3.4.13.18
   L-alanine-L-glutamate + H2O -> L-Alanine + L-Glutamate  (cytosol)
   Genes: k141_453782_flag_0_multi_3_0000_len_5137_2

10. Murein D,D-endopeptidase (murein4px4p) (periplasm)
   H2O + Two disacharide linked murein units, tetrapeptide corsslinked tetrapeptide (A2pm->D-ala) (middle of chain) -> Two linked disacharide tetrapeptide murein units (uncrosslinked, middle of chain)  (periplasm)
   Genes: k141_316491_flag_1_multi_1_5685_len_7158_6

11. Murein lytic transglycosylase (murein4p4p) (periplasm)
   Two linked disacharide tetrapeptide murein units (uncrosslinked, middle of chain) -> 2 N-Acetyl-D-glucosamine(anhydrous)N-Acetylmuramyl-tetrapeptide  (periplasm)
   Genes: k141_13784_flag_1_multi_2_1128_len_1878_1 or k141_147973_flag_0_multi_1_1285_len_2468_1

12. Murein L,D-endopeptidase (murein3px3p) (periplasm)
   H2O + Two disacharide linked murein units, tripeptide crosslinked tripeptide (A2pm->A2pm) (middle of chain) -> Two linked disacharide tripeptide murein units (uncrosslinked, middle of chain)  (periplasm)
   Genes: k141_298970_flag_1_multi_1_0000_len_1697_2 or k141_352169_flag_1_multi_3_0000_len_1745_2 or k141_382839_flag_1_multi_3_0000_len_3478_5 or k141_406947_flag_0_multi_1_9827_len_4474_4

13. Murein lytic transglycosylase (murein3p3p) (periplasm)
   Two linked disacharide tripeptide murein units (uncrosslinked, middle of chain) -> 2 N-Acetyl-D-glucosamine(anhydrous)N-Acetylmuramyl-tripeptide  (periplasm)
   Genes: k141_13784_flag_1_multi_2_1128_len_1878_1 or k141_147973_flag_0_multi_1_1285_len_2468_1

14. N-Acetyl-D-glucosamine(anhydrous)N-Acetylmuramyl-tripeptide amidase (periplasm)
   N-Acetyl-D-glucosamine(anhydrous)N-Acetylmuramyl-tripeptide + H2O -> L-alanine-D-glutamate-meso-2,6-diaminoheptanedioate + N-Acetyl-D-glucosamine(anhydrous)N-Acetylmuramic acid  (periplasm)
   Genes: k141_278150_flag_1_multi_1_0000_len_3290_3

15. Tripeptide (LalaDgluMdap) transport via ABC system (periplasm)
   L-alanine-D-glutamate-meso-2,6-diaminoheptanedioate [periplasm] + ATP [cytosol] + H2O [cytosol] -> L-alanine-D-glutamate-meso-2,6-diaminoheptanedioate [cytosol] + ADP [cytosol] + H+ [cytosol] + Phosphate [cytosol]
   Genes: (k141_108423_flag_1_multi_3_0000_len_4247_4 and k141_210129_flag_0_multi_3_0000_len_2794_2 and k141_210129_flag_0_multi_3_0000_len_2794_3 and k141_28102_flag_1_multi_1_0000_len_1510_1) or (k141_108423_flag_1_multi_3_0000_len_4247_4 and k141_210129_flag_0_multi_3_0000_len_2794_2 and k141_28102_flag_1_multi_1_0000_len_1510_1 and k141_366043_flag_1_multi_1_9144_len_2266_3)

16. Murein L,D-endopeptidase (murein5px3p) (periplasm)
   H2O + Two disacharide linked murein units, pentapeptide corsslinked tripeptide (A2pm->A2pm) (middle of chain) -> Two linked disacharide pentapeptide and tripeptide murein units (uncrosslinked, middle of chain)  (periplasm)
   Genes: k141_298970_flag_1_multi_1_0000_len_1697_2 or k141_352169_flag_1_multi_3_0000_len_1745_2 or k141_382839_flag_1_multi_3_0000_len_3478_5 or k141_406947_flag_0_multi_1_9827_len_4474_4

17. Murein lytic transglycosylase (murein4p3p) (periplasm)
   Two linked disacharide tetrapeptide and tripeptide murein units (uncrosslinked, middle of chain) -> N-Acetyl-D-glucosamine(anhydrous)N-Acetylmuramyl-tripeptide + N-Acetyl-D-glucosamine(anhydrous)N-Acetylmuramyl-tetrapeptide  (periplasm)
   Genes: k141_13784_flag_1_multi_2_1128_len_1878_1 or k141_147973_flag_0_multi_1_1285_len_2468_1